AGORA2 Salmonella enterica subsp enterica serovar Typhi str P stx 12: Tyrosine metabolism
Organism: Salmonella enterica subsp enterica serovar Typhi str P stx 12
18 reactions and 28 genes.

- 3,4-Dihydroxymandelaldehyde + proton + Nicotinamide adenine dinucleotide - reduced <=> 3,4-Dihydroxyphenylethyleneglycol + Nicotinamide adenine dinucleotide in the cytosol. 3, 4-Dihydroxyphenylethyleneglycol:NAD+ Oxidoreductase (EC 1.1.1.1), encoded by WP_000787713.1 or STBHUCCB_RS08465 or WP_000864933.1 or STBHUCCB_RS07560. Rhea 31150; KEGG R04880; MetaNetX MNXR94833.
- 3-Hydroxyphenylacetate + proton + Nicotinamide adenine dinucleotide - reduced + O2 => (3,4-dihydroxyphenyl)acetate + Water + Nicotinamide adenine dinucleotide in the cytosol. 3-Hydroxyphenylacetate,NADH:oxygen oxidoreductase (3-hydroxylating) (EC 1.14.13.3), encoded by WP_001195558.1 or STBHUCCB_RS09275. MetaNetX MNXR15304.
- (3,4-dihydroxyphenyl)acetate + O2 => 5-Carboxymethyl-2-hydroxymuconate semialdehyde + proton in the cytosol. 3,4-dihydroxyphenylacetate 2,3-dioxygenase (EC 1.13.11.15), encoded by (STBHUCCB_RS09255 or WP_000516973.1) or (WP_000516973.1 or STBHUCCB_RS09255). MetaNetX MNXR56777.
- 5-Carboxymethyl-2-hydroxymuconate <=> 5-Carboxy-2-oxohept-3-enedioate in the cytosol. 5 carboxymethyl 2 hydroxymuconate delta isomerase (EC 5.3.3.10), encoded by STBHUCCB_RS09250. MetaNetX MNXR81415.
- 5-Carboxy-2-oxohept-3-enedioate + proton => 2-Hydroxyhepta-2-4-dienedioate + Carbon dioxide in the cytosol. 5 carboxy 2 oxohept 3 enedioate decarboxylation (EC 4.1.1.68), encoded by STBHUCCB_RS09265. MetaNetX MNXR85217.
- 2-Hydroxyhepta-2-4-dienedioate <=> 2-Oxohept-3-ene-1,7-dioate in the cytosol. 2-hydroxyhepta-2,4-diene-1,7-dioate isomerase (EC 4.1.1.68), encoded by STBHUCCB_RS09265 or WP_000679210.1. MetaNetX MNXR85184.
- 2-Oxohept-3-ene-1,7-dioate + Water => 2,4-Dihydroxyhept-2-enedioate in the cytosol. 2-oxo-hept-3-ene-1,7-dioate hydratase (EC 4.2.1.-), encoded by STBHUCCB_RS09245 or WP_000884795.1. MetaNetX MNXR83522.
- 2,4-Dihydroxyhept-2-enedioate => Pyruvate + Succinic semialdehyde in the cytosol. 2,4-dihydroxyhept-2-ene-1,7-dioic acid aldolase (EC 4.1.2.52), encoded by STBHUCCB_RS09240. MetaNetX MNXR59271.
- 2,5-dihydroxybenzoate + O2 <=> proton + Maleylpyruvate in the cytosol. Gentisate:oxygen 1,2-oxidoreductase (decyclizing), encoded by STBHUCCB_RS03440 or WP_001289857.1.
- Maleylpyruvate <=> 3-Fumarylpyruvate in the cytosol. 3-Maleylpyruvate cis-trans-isomerase, encoded by WP_000861345.1.
- L-Arogenate + Nicotinamide adenine dinucleotide <=> Carbon dioxide + Nicotinamide adenine dinucleotide - reduced + L-tyrosine in the cytosol. Arogenate dehydrogenase (NAD+) (EC 1.3.1.43), encoded by 1132507.4.2813_10_23.peg. MetaNetX MNXR7251.
- S-Adenosyl-L-methionine + Nicotinamide adenine dinucleotide phosphate - reduced + L-tyrosine <=> 5-Deoxyadenosine + proton + Iminoglycine + L-methionine + Nicotinamide adenine dinucleotide phosphate + p-Cresol in the cytosol. 2-iminoacetate synthase, encoded by 1132507.4.3701.peg.
- 2-Oxoglutarate + L-tyrosine <=> 3-(4-hydroxyphenyl)pyruvate + L-glutamate in the cytosol. Tyrosine Transaminase (EC 2.6.1.1, 2.6.1.5, 2.6.1.57, 2.6.1.9), encoded by 1132507.4.1588_21.peg or 1132507.4.2085_16_21.peg or 1132507.4.2085_16_21.peg or 1132507.4.2887_21.peg or 1132507.4.2888_21.peg or 1132507.4.4448_16.peg or 1132507.4.862_20.peg. KEGG R00734; MetaNetX MNXR105000.
- 2 3-(4-hydroxyphenyl)pyruvate + O2 => 2 4-hydroxyphenylacetate + 2 Carbon dioxide in the cytosol. 4-Hydroxyphenylpyruvate:oxygen oxidoreductase (decarboxylating), encoded by WP_000815309.1.
- 4-hydroxyphenylacetate + proton + Nicotinamide adenine dinucleotide - reduced + O2 => (3,4-dihydroxyphenyl)acetate + Water + Nicotinamide adenine dinucleotide in the cytosol. 4-hydroxyphenylacetate,nadh[c]:oxygen oxidoreductase (3-hydroxylating) (EC 1.14.13.3), encoded by WP_001195558.1 or STBHUCCB_RS09275. MetaNetX MNXR72011.
- Nicotinamide adenine dinucleotide + Prephenate => 3-(4-hydroxyphenyl)pyruvate + Carbon dioxide + Nicotinamide adenine dinucleotide - reduced in the cytosol. prephenate dehydrogenase (EC 1.3.1.12), encoded by 1132507.4.2813_10_23.peg. MetaNetX MNXR4402.
- Nicotinamide adenine dinucleotide phosphate + Prephenate => 3-(4-hydroxyphenyl)pyruvate + Carbon dioxide + Nicotinamide adenine dinucleotide phosphate - reduced in the cytosol. PrephenateNADP+ oxidoreductase(decarboxylating) (EC 1.3.1.13), encoded by STBHUCCB_RS13360. MetaNetX MNXR4403.
- S-Adenosyl-L-methionine + Tyramine => N-methyltyraminium + S-Adenosyl-L-homocysteine + proton in the cytosol. Catechol O-Methyltransferase (EC 2.1.1.6), encoded by STBHUCCB_RS04255. MetaNetX MNXR7608.